Path2Models BMID000000141281: Galactose metabolism
Organism: Lactococcus garvieae (strain ATCC 49156 / DSM 6783 / NCIMB 13208 / YT-3)
17 reactions and 20 genes.
The model assigns no subsystems; reactions are grouped by the KEGG pathway of their KEGG reaction, so a group may be only a fragment of its pathway. Arrows are two-way because the pipeline did not curate directions.

1. alpha-D-Glucose 1-phosphate 1,6-phosphomutase (MNXR34277_i), EC 5.4.2.10, 5.4.2.2, 5.4.2.5, 5.4.2.6, 5.4.2.8
   alpha-D-glucose 6-phosphate(2-) <=> alpha-D-glucose 1-phosphate(2-)  (intracellular)
   Genes: LCGT_1574 or MetaCyc_GH14_1597_MONOMER

2. UTP:alpha-D-glucose-1-phosphate uridylyltransferase (MNXR37123_i), EC 2.7.7.9
   H(+) + diphosphate(3-) + UDP-D-glucose(2-) <=> H(+) + UTP (3-) + alpha-D-glucose 1-phosphate(2-)  (intracellular)
   Genes: LCGT_1331 or MetaCyc_GH14_1352_MONOMER

3. UDP-glucose:alpha-D-galactose-1-phosphate uridylyltransferase (MNXR56013_i), EC 2.7.7.12
   alpha-D-galactose 1-phosphate(2-) + UDP-D-glucose(2-) <=> alpha-D-glucose 1-phosphate(2-) + UDP-alpha-D-galactose  (intracellular)
   Genes: LCGT_1697 or MetaCyc_GH14_1739_MONOMER

4. UDP-glucose 4-epimerase (MNXR55998_i), EC 5.1.3.2
   UDP-D-glucose(2-) <=> UDP-alpha-D-galactose  (intracellular)
   Genes: LCGT_1696 or MetaCyc_GH14_1738_MONOMER

5. UTP:alpha-D-galactose-1-phosphate uridylyltransferase (MNXR55540_i), EC 2.7.7.10
   H(+) + diphosphate(3-) + UDP-alpha-D-galactose <=> H(+) + UTP (3-) + alpha-D-galactose 1-phosphate(2-)  (intracellular)
   Genes: LCGT_1697

6. ATP:D-galactose 1-phosphotransferase (MNXR32659_i), EC 2.7.1.6
   H(+) + alpha-D-galactose 1-phosphate(2-) + ADP <=> ATP + D-galactopyranose  (intracellular)
   Genes: LCGT_1698

7. UTP:D-Tagatose 6-phosphate 1-phosphotransferase (MNXR59464_i), EC 2.7.1.11
   2 H(+) + D-tagatose 1,6-bisphosphate + UDP <=> UTP (3-) + D-tagatofuranose 6-phosphate(2-)  (intracellular)
   Genes: LCGT_1316 or LCGT_1463

8. ATP:D-tagatose-6-phosphate 1-phosphotransferase (MNXR4173_i), EC 2.7.1.11, 2.7.1.144, 2.7.1.145, 2.7.1.56
   H(+) + D-tagatose 1,6-bisphosphate + ADP <=> ATP + D-tagatofuranose 6-phosphate(2-)  (intracellular)
   Genes: LCGT_1463 or LCGT_1316

9. CTP:D-Tagatose 6-phosphate 1-phosphotransferase (MNXR59463_i), EC 2.7.1.11
   2 H(+) + D-tagatose 1,6-bisphosphate + CDP <=> CTP(3-) + D-tagatofuranose 6-phosphate(2-)  (intracellular)
   Genes: LCGT_1316 or LCGT_1463

10. ITP:D-Tagatose 6-phosphate 1-phosphotransferase (MNXR59465_i), EC 2.7.1.11
   2 H(+) + D-tagatose 1,6-bisphosphate + IDP <=> ITP(3-) + D-tagatofuranose 6-phosphate(2-)  (intracellular)
   Genes: LCGT_1316 or LCGT_1463

11. UDP-D-galactopyranose furanomutase (MNXR55999_i), EC 5.4.99.9
   UDP-alpha-D-galactose <=> UDP-alpha-D-galactofuranose  (intracellular)
   Genes: MetaCyc_GH14_138_MONOMER

12. ATP:alpha-D-glucose 6-phosphotransferase (MNXR14890_i), EC 2.7.1.1, 2.7.1.2
   H(+) + alpha-D-glucose 6-phosphate(2-) + ADP <=> ATP + alpha-D-glucose  (intracellular)
   Genes: LCGT_1737

13. alpha-D-Glucose 6-phosphate phosphohydrolase (MNXR14892_i), EC 3.1.3.9
   H2O + alpha-D-glucose 6-phosphate(2-) <=> phosphate + alpha-D-glucose  (intracellular)
   Genes: LCGT_1737

14. sucrose glucohydrolase (MNXR55928_i), EC 3.2.1.10, 3.2.1.20, 3.2.1.26, 3.2.1.48
   sucrose + H2O <=> beta-D-fructofuranose + D-glucopyranose  (intracellular)
   Genes: LCGT_0500

15. Protein-N(pai)-phosphohistidine:N-Acetyl-D-galactosamine N(pai)-phosphotransferase (MNXR60756_i), EC 2.7.1.69
   2 H(+) + Protein histidine + N-acetyl-D-galactosamine 6-phosphate <=> N-acetyl-D-galactosamine + Protein N(pi)-phospho-L-histidine  (intracellular)
   Genes: LCGT_1465 or LCGT_1466 or LCGT_1467 or LCGT_1469

16. Protein-N(pai)-phosphohistidine:D-Galactosamine N(pai)-phosphotransferase (MNXR60757_i), EC 2.7.1.69
   2 H(+) + D-galactosamine 6-phosphate + Protein histidine <=> Protein N(pi)-phospho-L-histidine + D-Chondrosamine  (intracellular)
   Genes: LCGT_1469

17. N-acetyl-D-galactosamine 6-phosphate amidohydrolase (MNXR59797_i), EC 3.5.1.25
   H2O + N-acetyl-D-galactosamine 6-phosphate <=> acetate + D-galactosamine 6-phosphate  (intracellular)
   Genes: MetaCyc_GH14_1338_MONOMER or MetaCyc_GH14_1493_MONOMER